AGORA2 Bifidobacterium breve MCC 1114, a genome-scale metabolic model of Bifidobacterium breve MCC 1114: subsystems with one or two reactions

1. 6-phospho-3-hexuloisomerase, EC 5.3.1.27
   D-arabino-6-Phospho-hex-3-ulose ⇌ D-Fructose 6-phosphate  (cytosol)
   Genes: BBM1114_RS09880
Subsystem: Methane metabolism

1. acetolactate decarboxylase, EC 4.1.1.5
   (S)-2-Acetolactate + H+ → (R)-Acetoin + CO2  (cytosol)
   Genes: BBM1114_RS04730
Subsystem: Butanoate metabolism

1. Acetyl Coenzyme A Acp Transacylase, EC 2.3.1.38
   acyl carrier protein + Acetyl-CoA ⇌ Acetyl-ACP + CoA  (cytosol)
2. Malonyl Coenzyme A-Acp Transacylase, EC 2.3.1.85
   acyl carrier protein + Malonyl-CoA ⇌ CoA + Malonyl-[acyl-carrier protein]  (cytosol)
Subsystem: Fatty acid oxidation

1. biotin-carboxyl-carrier-protein:carbon-dioxide ligase (ADP-forming)
   Holocarboxylase (biotin covalent bound to Lys residue of apoC) + ATP + Bicarbonate → ADP + Carboxybiotin-carboxyl-carrier protein + H+ + phosphate  (cytosol)
   Genes: BBM1114_RS04260 and unknown genes and BBM1114_RS04260
Subsystem: Biotin metabolism

1. Glucose-1-Phosphate Thymidylyltransferase, EC 2.7.7.24
   dTTP + D-Glucose 1-phosphate + H+ → dTDP-glucose(2-) + Diphosphate  (cytosol)
   Genes: BBM1114_RS06745
2. DTDPglucose 4, 6-Dehydratase, EC 4.2.1.46
   dTDP-glucose(2-) → dTDP-4-dehydro-6-deoxy-alpha-D-glucose(2-) + H2O  (cytosol)
   Genes: BBM1114_RS06755
Subsystem: Nucleotide sugar metabolism

1. Glucosyltransferase IV, reversible, EC 2.4.1.-
   phosphate + Sucrose ⇌ D-Fructose + D-Glucose 1-phosphate  (cytosol)
   Genes: BBM1114_RS01080
2. dTDP-4-dehydrorhamnose reductase, reversible, EC 1.1.1.133
   dTDP-4-dehydro-6-deoxy-L-mannose(2-) + H+ + NADPH ⇌ dTDP-L-rhamnose + NADP+  (cytosol)
   Genes: BBM1114_RS06750
Subsystem: Lipopolysaccharide biosynthesis

1. glutamyl-tRNA reductase, EC 1.2.1.70
   L-Glutamyl-tRNA(Glu) + H+ + NADPH → L-Glutamate 1-semialdehyde + NADP+ + tRNA (Glu)  (cytosol)
2. Glutamyl-tRNA synthetase, EC 6.1.1.17
   ATP + L-glutamate + tRNA (Glu) → AMP + L-Glutamyl-tRNA(Glu) + Diphosphate  (cytosol)
   Genes: BBM1114_RS07600 or BBM1114_RS11215
Subsystem: tRNA Charging

1. GTP Cyclohydrolase I, EC 3.5.4.16
   GTP + H2O → 7,8-dihydroneopterin 3-triphosphate(4-) + Formate + H+  (cytosol)
   Genes: BBM1114_RS05365
Subsystem: Tetrahydrobiopterin metabolism

1. Carboxylic Acid Dissociation, EC 4.2.1.1
   CO2 + H2O ⇌ H+ + Bicarbonate  (cytosol)
   Genes: BBM1114_RS00115
Subsystem: Miscellaneous

1. Inorganic Diphosphatase, EC 3.6.1.1
   H2O + Diphosphate → H+ + 2 phosphate  (cytosol)
   Genes: BBM1114_RS08025
Subsystem: Oxidative phosphorylation

1. RE1944, EC 2.3.1.65
   ATP + Lipoate ⇌ lipoyl-AMP(1-) + Diphosphate  (cytosol)
   Genes: BBM1114_RS02825
Subsystem: Lipoate metabolism

1. hydrogen peroxide reductase (thioredoxin), EC 1.11.1.7
   Hydrogen peroxide + Reduced thioredoxin → 2 H2O + Oxidized thioredoxin  (cytosol)
   Genes: BBM1114_RS02785
Subsystem: ROS detoxification

1. Peptide-methionine thioredoxin-disulfide S-oxidoreductase
   H2O + Peptide-L-methionine + Oxidized thioredoxin ⇌ Peptide-L-methionine (R)-S-oxide + Reduced thioredoxin  (cytosol)
   Genes: BBM1114_RS00970
Subsystem: Others

1. Thioredoxin reductase (EC 1.8.1.9)
   H+ + NADPH + Oxidized thioredoxin ⇌ NADP+ + Reduced thioredoxin  (cytosol)
   Genes: BBM1114_RS02440
Subsystem: Sulfur metabolism